NbombycisCQ1 (maureencarey/paradigm): Oxidative Phosphorylation
Organism: an organism or community that the file does not name
6 reactions and 12 genes.
The model file names no subsystems; reactions are grouped by the subsystem or pathway that their identifiers have in BiGG, VMH, KEGG or MetaCyc, so a group may be only a fragment of its pathway.

- H+ + NADPH + Oxidized thioredoxin => NADP+ + Reduced thioredoxin in the cytosol. Thioredoxin reductase (NADPH) (EC 1.6.4.5, 1.8.1.9), encoded by (NBO_10g0070-t26_1-p1 and NBO_2g0087-t26_1-p1) or (NBO_269g0001-t26_1-p1 and NBO_87g0002-t26_1-p1) or NBO_269g0001-t26_1-p1 or NBO_2g0087-t26_1-p1 or NBO_63g0020-t26_1-p1 or NBO_87g0002-t26_1-p1.
- Glycerol 3-phosphate + Menaquinone 8 => Dihydroxyacetone phosphate + Menaquinol 8 in the cytosol. Glycerol-3-phosphate dehydrogenase (menaquinone-8), encoded by NBO_84g0004-t26_1-p1.
- Glycerol 3-phosphate + Ubiquinone-8 => Dihydroxyacetone phosphate + Ubiquinol-8 in the cytosol. Glycerol-3-phosphate dehydrogenase (ubiquinone-8), encoded by NBO_84g0004-t26_1-p1.
- ATP [cytosol] + Calcium [extracellular space] + H2O [cytosol] => ADP [cytosol] + Calcium [cytosol] + H+ [cytosol] + Phosphate [cytosol]. Calcium transport via ABC system (EC 3.6.3.8), encoded by NBO_41g0021-t26_1-p1.
- 2-Demethylmenaquinone 8 + Glycerol 3-phosphate => 2-Demethylmenaquinol 8 + Dihydroxyacetone phosphate in the cytosol. Glycerol-3-phosphate dehydrogenase (demethylmenaquinone-8) (EC 1.1.99.5), encoded by NBO_84g0004-t26_1-p1.
- ADP [cytosol] + 4 H+ [extracellular space] + Phosphate [cytosol] => ATP [cytosol] + H2O [cytosol] + 3 H+ [cytosol]. ATP synthase (four protons for one ATP) (EC 3.6.3.14), encoded by (NBO_362g0004-t26_1-p1 and NBO_375g0007-t26_1-p1 and NBO_3g0028-t26_1-p1 and NBO_413g0002-t26_1-p1) or (NBO_362g0004-t26_1-p1 and NBO_375g0007-t26_1-p1 and NBO_3g0028-t26_1-p1) or (NBO_375g0007-t26_1-p1 and NBO_3g0028-t26_1-p1 and NBO_413g0002-t26_1-p1) or (NBO_375g0007-t26_1-p1 and NBO_3g0028-t26_1-p1) or NBO_375g0007-t26_1-p1 or NBO_63g0023-t26_1-p1.

Genes: NBO_10g0070-t26_1-p1, NBO_2g0087-t26_1-p1, NBO_269g0001-t26_1-p1, NBO_87g0002-t26_1-p1, NBO_63g0020-t26_1-p1, NBO_84g0004-t26_1-p1, NBO_41g0021-t26_1-p1, NBO_362g0004-t26_1-p1, NBO_375g0007-t26_1-p1, NBO_3g0028-t26_1-p1, NBO_413g0002-t26_1-p1, NBO_63g0023-t26_1-p1